61171.0 (lanl/friendlyNets): Amino sugar and nucleotide sugar metabolism
Organism: Holdemania filiformis
13 reactions and 21 genes.
The model file names no subsystems; reactions are grouped by the subsystem or pathway that their identifiers have in BiGG, VMH, KEGG or MetaCyc, so a group may be only a fragment of its pathway.

- CDP-glucose → CDP-4-dehydro-6-deoxy-D-glucose + H2O in the cytosol. CDPglucose 4,6-hydro-lyase (EC 4.2.1.45), encoded by WP_006059954.1.
- MurNAc 6-phosphate + H2O ⇌ D-Lactate + H+ + N-Acetyl-D-glucosamine 6-phosphate in the cytosol. N-acetylmuramate 6-phosphate hydro-lyase (N-acetyl-D-glucosamine 6-phosphate forming) (EC 4.2.1.126), encoded by WP_270191885.1 or WP_006060379.1.
- N-Acetyl-D-glucosamine 6-phosphate + H2O ⇌ Acetate + D-Glucosamine phosphate in the cytosol. N-Acetyl-D-glucosamine-6-phosphate amidohydrolase (EC 3.5.1.25), encoded by WP_006059817.1 or WP_006058158.1 or WP_270189991.1 or WP_270191951.1 or WP_117894557.1.
- H2O + D-Glucosamine phosphate → NH3 + D-fructose-6-phosphate in the cytosol. D-glucosamine-6-phosphate aminohydrolase (ketol isomerizing) (EC 3.5.99.6), encoded by WP_270190460.1 or WP_270190513.1 or WP_006058610.1.
- D-Glucosamine1-phosphate ⇌ D-Glucosamine phosphate in the cytosol. D-Glucosamine 1-phosphate 1,6-phosphomutase (EC 5.4.2.10), encoded by WP_270190683.1.
- N-Acetyl-D-glucosamine 6-phosphate ⇌ N-Acetylmannosamine 6-phosphate in the cytosol. N-Acetyl-D-glucosamine 6-phosphate 2-epimerase (EC 5.1.3.9), encoded by WP_270190325.1 or WP_270190286.1 or WP_006057368.1 or WP_117894746.1.
- UDP-MurNAc + NADP ⇌ UDP-N-acetylglucosamine enolpyruvate + NADPH + H+ in the cytosol. UDP-N-acetylmuramate:NADP+ oxidoreductase (EC 1.1.1.158, 1.3.1.98), encoded by WP_270190434.1 or WP_270191779.1.
- Chitobiose + H2O → 2 N-Acetyl-D-glucosamine in the cytosol. chitobiose N-acetylglucosaminohydrolase (EC 3.2.1.52), encoded by WP_270191852.1.
- D-Glucosamine1-phosphate + Acetyl-CoA → N-Acetyl-D-glucosamine1-phosphate + CoA + H+ in the cytosol. Acetyl-CoA:D-glucosamine-1-phosphate N-acetyltransferase (EC 2.3.1.157), encoded by WP_006058060.1 and WP_006058060.1.
- UTP + N-Acetyl-D-glucosamine1-phosphate → PPi + UDP-N-acetylglucosamine in the cytosol. UTP:N-acetyl-alpha-D-glucosamine-1-phosphate uridylyltransferase (EC 2.7.7.23), encoded by WP_006058060.1 and WP_006058060.1.
- UDP-N-acetylglucosamine + Phosphoenolpyruvate → Phosphate + UDP-N-acetylglucosamine enolpyruvate in the cytosol. Phosphoenolpyruvate:UDP-N-acetyl-D-glucosamine 1-carboxyvinyl-transferase (EC 2.5.1.7), encoded by WP_039863882.1.
- UDP-N-acetylglucosamine → UDP-N-acetyl-D-galactosamine in the cytosol. UDP-N-acetyl-D-glucosamine 4-epimerase (EC 5.1.3.2, 5.1.3.7), no gene assigned.
- UDP-N-acetylglucosamine → UDP-N-acetyl-D-mannosamine in the cytosol. UDP-N-acetyl-D-glucosamine 2-epimerase (EC 5.1.3.14), no gene assigned.